De Novo Triacylglycerol Biosynthesis TG(24:0/18:3(9Z,12Z,15Z)/18:3(6Z,9Z,12Z)) (SMP0134878, PW136546)

Organism: Mus musculus
Category: Metabolite Pathway / Metabolic
Propagated by homology from PW021398

Summary:
A triglyceride (TG, triacylglycerol, TAG, or triacylglyceride) is an ester derived from glycerol and three fatty acids. Triglycerides are the main constituents of body fat in humans and other animals, as well as vegetable fat. They are also present in the blood to enable the bidirectional transference of adipose fat and blood glucose from the liver, and are a major component of human skin oils. (Wikipedia) De novo biosynthesis of triglycerides is also known as the phosphatidic acid pathway, and it is mainly associated with the liver and adipose tissue. All membrane-localized enzymes are coloured dark green in the image. First, dihydroxyacetone phosphate (or glycerone phosphate) from glycolysis is used by the cytosolic enzyme glycerol-3-phosphate dehydrogenase [NAD(+)] to synthesize sn-glycerol 3-phosphate. Second, the mitochondrial outer membrane enzyme glycerol-3-phosphate acyltransferase esterifies an acyl-group to the sn-1 position of sn-glycerol 3-phosphate to form 1-acyl-sn-glycerol 3-phosphate (lysophosphatidic acid or LPA). The next three steps are localized to the endoplasmic reticulum membrane. The enzyme 1-acyl-sn-glycerol-3-phosphate acyltransferase converts LPA into phosphatidic acid (1,2-diacyl-sn-glycerol 3-phosphate) by esterifying an acyl-group to the sn-2 position of the glycerol backbone. Next, magnesium-dependent phosphatidate phosphatase catalyzes the conversion of phosphatidic acid into diacylglycerol. Last, the enzyme diacylglycerol O-acyltransferase synthesizes triacylglycerol from diacylglycerol and a fatty acyl-CoA.

Proteins:
Glycerol-3-phosphate dehydrogenase [NAD(+)], cytoplasmic (Gpd1, P13707)

Metabolites:
Coenzyme A; DG(24:0/18:3(9Z,12Z,15Z)/0:0); Dihydroxyacetone phosphate; Glycerol 3-phosphate; Hydrogen Ion; LysoPA(24:0/0:0); NAD; NADH; PA(24:0/18:3(9Z,12Z,15Z)); Phosphate; Tetracosanoyl-CoA  ; TG(24:0/18:3(9Z,12Z,15Z)/18:3(6Z,9Z,12Z)); Water; α-Linolenoyl-CoA; γ-Linolenoyl-CoA

Reactions among these elements:
1. Dihydroxyacetone phosphate + NADH => Glycerol 3-phosphate + NAD; catalyst: Glycerol-3-phosphate dehydrogenase [NAD(+)], cytoplasmic (Gpd1)
2. Tetracosanoyl-CoA   + Glycerol 3-phosphate => Coenzyme A + LysoPA(24:0/0:0); catalyst: Glycerol-3-phosphate acyltransferase (Gpam)
3. LysoPA(24:0/0:0) + α-Linolenoyl-CoA => Coenzyme A + PA(24:0/18:3(9Z,12Z,15Z)); catalyst: 1-Acyl-sn-glycerol-3-phosphate acyltransferase
4. PA(24:0/18:3(9Z,12Z,15Z)) + Water => DG(24:0/18:3(9Z,12Z,15Z)/0:0) + Phosphate; catalyst: Phosphatidate phosphatase
5. DG(24:0/18:3(9Z,12Z,15Z)/0:0) + γ-Linolenoyl-CoA => TG(24:0/18:3(9Z,12Z,15Z)/18:3(6Z,9Z,12Z)) + Coenzyme A; catalyst: Diacylglycerol O-acyltransferase

References:
PMID 3027100, PMID 3755721, PMID 3015943, PMID 1721057, PMID 16682971, PMID 16141072, PMID 9299423, PMID 14656967, PMID 15367102, PMID 11792863, PMID 11138012, PMID 9789033